One subsystem of AGORA2 Carnobacterium maltaromaticum DSM 20722, a genome-scale metabolic model of Carnobacterium maltaromaticum DSM 20722, version 2.01: 11 reactions and 13 genes.

1. Alanine glyoxylate aminotransferase (irreversible), EC 2.6.1.44
   L-alanine + glyoxylate → Glycine + Pyruvate  (cytosol)
   Genes: IV75_RS02450 and IV75_RS02450
   MetaNetX MNXR574

2. Alanine dehydrogenase (EC 1.4.1.1)
   L-alanine + H2O + NAD+ ⇌ H+ + NADH + Ammonium + Pyruvate  (cytosol)
   Genes: IV75_RS11740 or IV75_RS08630
   MetaNetX MNXR81648

3. Alanine Racemase, EC 5.1.1.1
   L-alanine ⇌ D-alanine  (cytosol)
   Genes: IV75_RS08885
   Rhea 20252; KEGG R00401; MetaNetX MNXR95693

4. D-alanine--D-alanine ligase (EC 6.3.2.4)
   2 D-alanine + ATP → ADP + D-Alanyl-D-alanine + H+ + phosphate  (cytosol)
   MetaNetX MNXR614

5. D-Amino acid dehydrogenase, EC 1.4.99.1
   D-alanine + FAD + H2O → FADH2 + Ammonium + Pyruvate  (cytosol)
   Genes: IV75_RS14920
   MetaNetX MNXR82105

6. Argininosuccinate Lyase, EC 4.3.2.1
   N(omega)-(L-Arginino)succinate ⇌ L-arginine + Fumarate  (cytosol)
   Genes: IV75_RS03015
   Rhea 24023; KEGG R01086; MetaNetX MNXR95948

7. Argininosuccinate Synthase, EC 6.3.4.5
   L-aspartate + ATP + L-citrulline → AMP + N(omega)-(L-Arginino)succinate + H+ + Diphosphate  (cytosol)
   Genes: IV75_RS03020
   Rhea 10935; KEGG R01954; MetaNetX MNXR95949

8. Asparagine Synthase (Glutamine-Hydrolysing), EC 6.3.5.4
   L-aspartate + ATP + L-glutamine + H2O → AMP + L-asparagine + L-glutamate + H+ + Diphosphate  (cytosol)
   Genes: IV75_RS10680
   Rhea 12231; KEGG R00578; MetaNetX MNXR96059

9. L-Asparagine Amidohydrolase / Cyanoamino Acid Metabolism / Nitrogen Metabolism Ec:3.5.1.1 Ec:3.5.1.38
   L-asparagine + H2O → L-aspartate + Ammonium  (cytosol)
   Genes: IV75_RS08475
   MetaNetX MNXR81754

10. asparagine synthetase, EC 6.3.1.1
   L-aspartate + ATP + Ammonium → AMP + L-asparagine + H+ + Diphosphate  (cytosol)
   Genes: IV75_RS08205
   MetaNetX MNXR81756

11. Aspartate Transaminase, EC 2.6.1.1
   2-Oxoglutarate + L-aspartate ⇌ L-glutamate + Oxaloacetate  (cytosol)
   Genes: IV75_RS01800 or IV75_RS04625 or IV75_RS09280
   Rhea 21827; KEGG R00355; MetaNetX MNXR96079

Genes: IV75_RS02450, IV75_RS11740, IV75_RS08630, IV75_RS08885, IV75_RS03015, IV75_RS03020, IV75_RS10680, IV75_RS08205, IV75_RS01800, IV75_RS04625, IV75_RS09280, IV75_RS14920, IV75_RS08475

Subsystem: Alanine and aspartate metabolism